One subsystem of Gut microbiome atlas model msp_0639, a genome-scale metabolic model of Faecalibacterium prausnitzii 6 (metagenomic species pangenome msp_0639): 7 reactions.
The model file names no subsystems; reactions are grouped by the subsystem or pathway that their identifiers have in BiGG, VMH, KEGG or MetaCyc, so a group may be only a fragment of its pathway.

1. ATP:D-glucose 6-phosphotransferase, EC 2.7.1.1, 2.7.1.2
   ATP + D-Glucose => ADP + D-glucose-6-phosphate  (cytosol)

2. myo-Inositol:NAD+ 2-oxidoreductase, EC 1.1.1.18
   NADH + H+ + 2-Inosose => NAD + L-Inositol  (cytosol)

3. 1D-myo-Inositol 3-phosphate phosphahydrolase, EC 3.1.3.25
   H2O + Inositol 3-phosphate => Phosphate + H+ + L-Inositol  (cytosol)

4. dTTP:alpha-D-glucose-1-phosphate thymidylyltransferase, EC 2.7.7.24, 2.7.7.33
   Glucose-1-phosphate + TTP <=> PPi + dTDPglucose  (cytosol)

5. dTDPglucose 4,6-hydro-lyase, EC 4.2.1.46
   dTDPglucose => H2O + dTDP-4-oxo-6-deoxy-D-glucose  (cytosol)

6. dTDP-4-dehydro-6-deoxy-D-glucose 3,5-epimerase, EC 5.1.3.13
   dTDP-4-oxo-6-deoxy-D-glucose <=> dTDP-4-oxo-L-rhamnose  (cytosol)

7. dTDP-6-deoxy-L-mannose:NADP+ 4-oxidoreductase, EC 1.1.1.133
   NADPH + H+ + dTDP-4-oxo-L-rhamnose => NADP + dTDP-rhamnose  (cytosol)

Subsystem: Streptomycin biosynthesis